Pathway: Metabolic pathways - Ruminococcus albus (part 1 of 5)
KEGG pathway ral01100
Organism: Ruminococcus albus (Prokaryotes > Bacteria > Clostridia > Ruminococcus)
Projected from a reference pathway through KEGG orthologs, so not all of it need apply to this organism.
Only part of this genome's gene assignments is listed here.
Class: Pathway map

Fatty acid biosynthesis, elongation (module M00083, complete in this genome)
1. Acetyl-[acyl-carrier protein] + Malonyl-[acyl-carrier protein] <=> Acetoacetyl-[acp]. Acetyl-[acyl-carrier protein] + Malonyl-[acyl-carrier protein] <=> Acetoacetyl-[acp] + CO2 + Acyl-carrier protein (R04355, EC 2.3.1.179). Catalysed by 3-oxoacyl-[acyl-carrier-protein] synthase II: Rumal_1933, Rumal_3144.
2. Acetoacetyl-[acp] <=> (3R)-3-Hydroxybutanoyl-[acyl-carrier protein]. (3R)-3-Hydroxybutanoyl-[acyl-carrier protein] + NADP+ <=> Acetoacetyl-[acp] + NADPH + H+ (R04533, EC 1.1.1.100). Catalysed by 3-oxoacyl-[acyl-carrier protein] reductase: Rumal_2581, Rumal_3143.
3. (3R)-3-Hydroxybutanoyl-[acyl-carrier protein] <=> But-2-enoyl-[acyl-carrier protein]. (3R)-3-Hydroxybutanoyl-[acyl-carrier protein] <=> But-2-enoyl-[acyl-carrier protein] + H2O (R04428, EC 4.2.1.59). Catalysed by 3-hydroxyacyl-[acyl-carrier-protein] dehydratase: Rumal_3147.
4. But-2-enoyl-[acyl-carrier protein] <=> Butyryl-[acp]. Butyryl-[acp] + NAD+ <=> But-2-enoyl-[acyl-carrier protein] + NADH + H+ (R04429, EC 1.3.1.9). Catalysed by enoyl-[acyl-carrier protein] reductase II: Rumal_3141.
5. Butyryl-[acp] + Malonyl-[acyl-carrier protein] <=> 3-Oxohexanoyl-[acp]. Butyryl-[acp] + Malonyl-[acyl-carrier protein] <=> 3-Oxohexanoyl-[acp] + CO2 + Acyl-carrier protein (R04952, EC 2.3.1.179). Catalysed by 3-oxoacyl-[acyl-carrier-protein] synthase II: Rumal_1933, Rumal_3144.
6. 3-Oxohexanoyl-[acp] <=> (3R)-3-Hydroxyhexanoyl-[acyl-carrier protein]. (3R)-3-Hydroxyhexanoyl-[acyl-carrier protein] + NADP+ <=> 3-Oxohexanoyl-[acp] + NADPH + H+ (R04953, EC 1.1.1.100). Catalysed by 3-oxoacyl-[acyl-carrier protein] reductase: Rumal_2581, Rumal_3143.
7. (3R)-3-Hydroxyhexanoyl-[acyl-carrier protein] <=> trans-Hex-2-enoyl-[acp]. (3R)-3-Hydroxyhexanoyl-[acyl-carrier protein] <=> trans-Hex-2-enoyl-[acp] + H2O (R04954, EC 4.2.1.59). Catalysed by 3-hydroxyacyl-[acyl-carrier-protein] dehydratase: Rumal_3147.
8. trans-Hex-2-enoyl-[acp] <=> Hexanoyl-[acp]. Hexanoyl-[acp] + NAD+ <=> trans-Hex-2-enoyl-[acp] + NADH + H+ (R04955, EC 1.3.1.9). Catalysed by enoyl-[acyl-carrier protein] reductase II: Rumal_3141.
9. Hexanoyl-[acp] + Malonyl-[acyl-carrier protein] <=> 3-Oxooctanoyl-[acp]. Hexanoyl-[acp] + Malonyl-[acyl-carrier protein] <=> 3-Oxooctanoyl-[acp] + CO2 + Acyl-carrier protein (R04957, EC 2.3.1.179). Catalysed by 3-oxoacyl-[acyl-carrier-protein] synthase II: Rumal_1933, Rumal_3144.
10. 3-Oxooctanoyl-[acp] <=> (3R)-3-Hydroxyoctanoyl-[acyl-carrier protein]. (3R)-3-Hydroxyoctanoyl-[acyl-carrier protein] + NADP+ <=> 3-Oxooctanoyl-[acp] + NADPH + H+ (R04536, EC 1.1.1.100). Catalysed by 3-oxoacyl-[acyl-carrier protein] reductase: Rumal_2581, Rumal_3143.
11. (3R)-3-Hydroxyoctanoyl-[acyl-carrier protein] <=> trans-Oct-2-enoyl-[acp]. (3R)-3-Hydroxyoctanoyl-[acyl-carrier protein] <=> trans-Oct-2-enoyl-[acp] + H2O (R04537, EC 4.2.1.59). Catalysed by 3-hydroxyacyl-[acyl-carrier-protein] dehydratase: Rumal_3147.
12. trans-Oct-2-enoyl-[acp] <=> Octanoyl-[acp]. Octanoyl-[acp] + NAD+ <=> trans-Oct-2-enoyl-[acp] + NADH + H+ (R04958, EC 1.3.1.9). Catalysed by enoyl-[acyl-carrier protein] reductase II: Rumal_3141.
13. Octanoyl-[acp] + Malonyl-[acyl-carrier protein] <=> 3-Oxodecanoyl-[acp]. Octanoyl-[acp] + Malonyl-[acyl-carrier protein] <=> 3-Oxodecanoyl-[acp] + CO2 + Acyl-carrier protein (R04960, EC 2.3.1.179). Catalysed by 3-oxoacyl-[acyl-carrier-protein] synthase II: Rumal_1933, Rumal_3144.
14. 3-Oxodecanoyl-[acp] <=> (3R)-3-Hydroxydecanoyl-[acyl-carrier protein]. (3R)-3-Hydroxydecanoyl-[acyl-carrier protein] + NADP+ <=> 3-Oxodecanoyl-[acp] + NADPH (R04534, EC 1.1.1.100). Catalysed by 3-oxoacyl-[acyl-carrier protein] reductase: Rumal_2581, Rumal_3143.
15. (3R)-3-Hydroxydecanoyl-[acyl-carrier protein] <=> trans-Dec-2-enoyl-[acp]. (3R)-3-Hydroxydecanoyl-[acyl-carrier protein] <=> trans-Dec-2-enoyl-[acp] + H2O (R04535, EC 4.2.1.59). Catalysed by 3-hydroxyacyl-[acyl-carrier-protein] dehydratase: Rumal_3147.
16. trans-Dec-2-enoyl-[acp] <=> Decanoyl-[acp]. Decanoyl-[acp] + NAD+ <=> trans-Dec-2-enoyl-[acp] + NADH + H+ (R04961, EC 1.3.1.9). Catalysed by enoyl-[acyl-carrier protein] reductase II: Rumal_3141.
17. Decanoyl-[acp] + Malonyl-[acyl-carrier protein] <=> 3-Oxododecanoyl-[acp]. Decanoyl-[acp] + Malonyl-[acyl-carrier protein] <=> 3-Oxododecanoyl-[acp] + CO2 + Acyl-carrier protein (R04963, EC 2.3.1.179). Catalysed by 3-oxoacyl-[acyl-carrier-protein] synthase II: Rumal_1933, Rumal_3144.
18. 3-Oxododecanoyl-[acp] <=> (3R)-3-Hydroxydodecanoyl-[acyl-carrier protein]. (3R)-3-Hydroxydodecanoyl-[acyl-carrier protein] + NADP+ <=> 3-Oxododecanoyl-[acp] + NADPH + H+ (R04964, EC 1.1.1.100). Catalysed by 3-oxoacyl-[acyl-carrier protein] reductase: Rumal_2581, Rumal_3143.
19. (3R)-3-Hydroxydodecanoyl-[acyl-carrier protein] <=> trans-Dodec-2-enoyl-[acp]. (3R)-3-Hydroxydodecanoyl-[acyl-carrier protein] <=> trans-Dodec-2-enoyl-[acp] + H2O (R04965, EC 4.2.1.59). Catalysed by 3-hydroxyacyl-[acyl-carrier-protein] dehydratase: Rumal_3147.
20. trans-Dodec-2-enoyl-[acp] <=> Dodecanoyl-[acyl-carrier protein]. Dodecanoyl-[acyl-carrier protein] + NAD+ <=> trans-Dodec-2-enoyl-[acp] + NADH + H+ (R04724, EC 1.3.1.9). Catalysed by enoyl-[acyl-carrier protein] reductase II: Rumal_3141.
21. Dodecanoyl-[acyl-carrier protein] + Malonyl-[acyl-carrier protein] <=> 3-Oxotetradecanoyl-[acp]. Dodecanoyl-[acyl-carrier protein] + Malonyl-[acyl-carrier protein] <=> 3-Oxotetradecanoyl-[acp] + CO2 + Acyl-carrier protein (R04726, EC 2.3.1.179). Catalysed by 3-oxoacyl-[acyl-carrier-protein] synthase II: Rumal_1933, Rumal_3144.
22. 3-Oxotetradecanoyl-[acp] <=> (3R)-3-Hydroxytetradecanoyl-[acyl-carrier protein]. (3R)-3-Hydroxytetradecanoyl-[acyl-carrier protein] + NADP+ <=> 3-Oxotetradecanoyl-[acp] + NADPH + H+ (R04566, EC 1.1.1.100). Catalysed by 3-oxoacyl-[acyl-carrier protein] reductase: Rumal_2581, Rumal_3143.
23. (3R)-3-Hydroxytetradecanoyl-[acyl-carrier protein] <=> trans-Tetradec-2-enoyl-[acp]. (3R)-3-Hydroxytetradecanoyl-[acyl-carrier protein] <=> trans-Tetradec-2-enoyl-[acp] + H2O (R04568, EC 4.2.1.59). Catalysed by 3-hydroxyacyl-[acyl-carrier-protein] dehydratase: Rumal_3147.
24. trans-Tetradec-2-enoyl-[acp] <=> Tetradecanoyl-[acp]. Tetradecanoyl-[acp] + NAD+ <=> trans-Tetradec-2-enoyl-[acp] + NADH + H+ (R04966, EC 1.3.1.9). Catalysed by enoyl-[acyl-carrier protein] reductase II: Rumal_3141.
25. Tetradecanoyl-[acp] + Malonyl-[acyl-carrier protein] <=> 3-Oxohexadecanoyl-[acp]. Tetradecanoyl-[acp] + Malonyl-[acyl-carrier protein] <=> 3-Oxohexadecanoyl-[acp] + CO2 + Acyl-carrier protein (R04968, EC 2.3.1.179). Catalysed by 3-oxoacyl-[acyl-carrier-protein] synthase II: Rumal_1933, Rumal_3144.
26. 3-Oxohexadecanoyl-[acp] <=> (3R)-3-Hydroxypalmitoyl-[acyl-carrier protein]. (3R)-3-Hydroxypalmitoyl-[acyl-carrier protein] + NADP+ <=> 3-Oxohexadecanoyl-[acp] + NADPH + H+ (R04543, EC 1.1.1.100). Catalysed by 3-oxoacyl-[acyl-carrier protein] reductase: Rumal_2581, Rumal_3143.
27. (3R)-3-Hydroxypalmitoyl-[acyl-carrier protein] <=> trans-Hexadec-2-enoyl-[acp]. (3R)-3-Hydroxypalmitoyl-[acyl-carrier protein] <=> trans-Hexadec-2-enoyl-[acp] + H2O (R04544, EC 4.2.1.59). Catalysed by 3-hydroxyacyl-[acyl-carrier-protein] dehydratase: Rumal_3147.
28. trans-Hexadec-2-enoyl-[acp] <=> Hexadecanoyl-[acp]. Hexadecanoyl-[acp] + NAD+ <=> trans-Hexadec-2-enoyl-[acp] + NADH + H+ (R04969, EC 1.3.1.9). Catalysed by enoyl-[acyl-carrier protein] reductase II: Rumal_3141.

Valine/isoleucine biosynthesis, pyruvate => valine / 2-oxobutanoate => isoleucine (module M00019, complete in this genome)
1. Pyruvate <=> (S)-2-Acetolactate. (S)-2-Acetolactate + CO2 <=> 2 Pyruvate (R00226, EC 2.2.1.6). Catalysed by acetolactate synthase I/II/III large subunit: Rumal_0494, Rumal_0605; acetolactate synthase I/III small subunit: Rumal_0496.
2. (S)-2-Acetolactate <=> 3-Hydroxy-3-methyl-2-oxobutanoic acid (R05071, EC 1.1.1.86). Catalysed by ketol-acid reductoisomerase: Rumal_0497.
3. 3-Hydroxy-3-methyl-2-oxobutanoic acid => (R)-2,3-Dihydroxy-3-methylbutanoate. (R)-2,3-Dihydroxy-3-methylbutanoate + NADP+ <=> 3-Hydroxy-3-methyl-2-oxobutanoic acid + NADPH + H+ (R04440, EC 1.1.1.86). Catalysed by ketol-acid reductoisomerase: Rumal_0497.
- Alternative to steps 2-3: (S)-2-Acetolactate => (R)-2,3-Dihydroxy-3-methylbutanoate. (R)-2,3-Dihydroxy-3-methylbutanoate + NADP+ <=> (S)-2-Acetolactate + NADPH + H+ (R04439, EC 1.1.1.86). Catalysed by ketol-acid reductoisomerase: Rumal_0497.
4. (R)-2,3-Dihydroxy-3-methylbutanoate <=> 3-Methyl-2-oxobutanoic acid. (R)-2,3-Dihydroxy-3-methylbutanoate <=> 3-Methyl-2-oxobutanoic acid + H2O (R04441, EC 4.2.1.9). Catalysed by dihydroxy-acid dehydratase: Rumal_2870.
5. 3-Methyl-2-oxobutanoic acid <=> L-Valine. L-Valine + 2-Oxoglutarate <=> 3-Methyl-2-oxobutanoic acid + L-Glutamate (R01214, EC 2.6.1.42). Catalysed by branched-chain amino acid aminotransferase: Rumal_2344.
6. New starting compound: 2-Oxobutanoate <=> (S)-2-Aceto-2-hydroxybutanoate. Pyruvate + 2-Oxobutanoate <=> (S)-2-Aceto-2-hydroxybutanoate + CO2 (R08648, EC 2.2.1.6). Catalysed by acetolactate synthase I/II/III large subunit: Rumal_0494, Rumal_0605; acetolactate synthase I/III small subunit: Rumal_0496.
7. (S)-2-Aceto-2-hydroxybutanoate <=> (R)-3-Hydroxy-3-methyl-2-oxopentanoate (R05069, EC 1.1.1.86). Catalysed by ketol-acid reductoisomerase: Rumal_0497.
8. (R)-3-Hydroxy-3-methyl-2-oxopentanoate => (R)-2,3-Dihydroxy-3-methylpentanoate. (R)-2,3-Dihydroxy-3-methylpentanoate + NADP+ <=> (R)-3-Hydroxy-3-methyl-2-oxopentanoate + NADPH + H+ (R05068, EC 1.1.1.86). Catalysed by ketol-acid reductoisomerase: Rumal_0497.
9. (R)-2,3-Dihydroxy-3-methylpentanoate <=> (S)-3-Methyl-2-oxopentanoic acid. (R)-2,3-Dihydroxy-3-methylpentanoate <=> (S)-3-Methyl-2-oxopentanoic acid + H2O (R05070, EC 4.2.1.9). Catalysed by dihydroxy-acid dehydratase: Rumal_2870.
10. (S)-3-Methyl-2-oxopentanoic acid <=> L-Isoleucine. L-Isoleucine + 2-Oxoglutarate <=> (S)-3-Methyl-2-oxopentanoic acid + L-Glutamate (R02199, EC 2.6.1.42). Catalysed by branched-chain amino acid aminotransferase: Rumal_2344.

Histidine biosynthesis, PRPP => histidine (module M00026, complete in this genome)
1. 5-Phospho-alpha-D-ribose 1-diphosphate <=> 1-(5-Phospho-D-ribosyl)-ATP. 1-(5-Phospho-D-ribosyl)-ATP + Diphosphate <=> ATP + 5-Phospho-alpha-D-ribose 1-diphosphate (R01071, EC 2.4.2.17). Catalysed by ATP phosphoribosyltransferase: Rumal_2119; ATP phosphoribosyltransferase regulatory subunit: Rumal_2120.
2. 1-(5-Phospho-D-ribosyl)-ATP <=> Phosphoribosyl-AMP. 1-(5-Phospho-D-ribosyl)-ATP + H2O <=> Phosphoribosyl-AMP + Diphosphate (R04035, EC 3.6.1.31). Catalysed by phosphoribosyl-ATP pyrophosphohydrolase: Rumal_2107.
3. Phosphoribosyl-AMP <=> 5-(5-Phospho-D-ribosylaminoformimino)-1-(5-phosphoribosyl)-imidazole-4-carboxamide. Phosphoribosyl-AMP + H2O <=> 5-(5-Phospho-D-ribosylaminoformimino)-1-(5-phosphoribosyl)-imidazole-4-carboxamide (R04037, EC 3.5.4.19). Catalysed by phosphoribosyl-AMP cyclohydrolase: Rumal_2108.
4. 5-(5-Phospho-D-ribosylaminoformimino)-1-(5-phosphoribosyl)-imidazole-4-carboxamide <=> N-(5'-Phospho-D-1'-ribulosylformimino)-5-amino-1-(5''-phospho-D-ribosyl)-4-imidazolecarboxamide (R04640, EC 5.3.1.16). Catalysed by phosphoribosylformimino-5-aminoimidazole carboxamide ribotide isomerase: Rumal_3110.
5. N-(5'-Phospho-D-1'-ribulosylformimino)-5-amino-1-(5''-phospho-D-ribosyl)-4-imidazolecarboxamide <=> D-erythro-1-(Imidazol-4-yl)glycerol 3-phosphate. N-(5'-Phospho-D-1'-ribulosylformimino)-5-amino-1-(5''-phospho-D-ribosyl)-4-imidazolecarboxamide + L-Glutamine <=> D-erythro-1-(Imidazol-4-yl)glycerol 3-phosphate + 1-(5'-Phosphoribosyl)-5-amino-4-imidazolecarboxamide + L-Glutamate (R04558, EC 4.3.2.10). Catalysed by imidazole glycerol-phosphate synthase subunit HisF: Rumal_2112; imidazole glycerol-phosphate synthase subunit HisH: Rumal_2115.
6. D-erythro-1-(Imidazol-4-yl)glycerol 3-phosphate <=> 3-(Imidazol-4-yl)-2-oxopropyl phosphate. D-erythro-1-(Imidazol-4-yl)glycerol 3-phosphate <=> 3-(Imidazol-4-yl)-2-oxopropyl phosphate + H2O (R03457, EC 4.2.1.19). Catalysed by imidazoleglycerol-phosphate dehydratase: Rumal_2116.
7. 3-(Imidazol-4-yl)-2-oxopropyl phosphate <=> L-Histidinol phosphate. L-Histidinol phosphate + 2-Oxoglutarate <=> 3-(Imidazol-4-yl)-2-oxopropyl phosphate + L-Glutamate (R03243, EC 2.6.1.9). Catalysed by histidinol-phosphate aminotransferase: Rumal_0224.
8. L-Histidinol phosphate <=> L-Histidinol. L-Histidinol phosphate + H2O <=> L-Histidinol + Orthophosphate (R03013, EC 3.1.3.15). Catalysed by histidinol-phosphatase (PHP family): Rumal_1656.
9. L-Histidinol <=> L-Histidinal. L-Histidinol + NAD+ <=> L-Histidinal + NADH + H+ (R03012, EC 1.1.1.23). Catalysed by histidinol dehydrogenase: Rumal_2118.
10. L-Histidinal <=> L-Histidine. L-Histidinal + H2O + NAD+ <=> L-Histidine + NADH + H+ (R01163, EC 1.1.1.23). Catalysed by histidinol dehydrogenase: Rumal_2118.

Glycolysis (Embden-Meyerhof pathway), glucose => pyruvate (module M00001, complete in this genome)
1. alpha-D-Glucose <=> alpha-D-Glucose 6-phosphate. ATP + alpha-D-Glucose <=> ADP + alpha-D-Glucose 6-phosphate (R01786, EC 2.7.1.2). Catalysed by glucokinase: Rumal_2867.
2. alpha-D-Glucose 6-phosphate <=> D-Fructose 6-phosphate (R13199, EC 5.3.1.9). Catalysed by glucose-6-phosphate isomerase: Rumal_2138.
3. D-Fructose 6-phosphate <=> D-Fructose 1,6-bisphosphate. ATP + D-Fructose 6-phosphate <=> ADP + D-Fructose 1,6-bisphosphate (R00756, EC 2.7.1.11). Catalysed by 6-phosphofructokinase 1: Rumal_2486; ATP-dependent phosphofructokinase / diphosphate-dependent phosphofructokinase: Rumal_0431, Rumal_1631.
4. D-Fructose 1,6-bisphosphate <=> Glycerone phosphate + D-Glyceraldehyde 3-phosphate (R01068, EC 4.1.2.13). Catalysed by fructose-bisphosphate aldolase, class II: Rumal_2608.
5. Glycerone phosphate <=> D-Glyceraldehyde 3-phosphate. D-Glyceraldehyde 3-phosphate <=> Glycerone phosphate (R01015, EC 5.3.1.1). Catalysed by triosephosphate isomerase (TIM): Rumal_0090.
6. D-Glyceraldehyde 3-phosphate <=> 3-Phospho-D-glyceroyl phosphate. D-Glyceraldehyde 3-phosphate + Orthophosphate + NAD+ <=> 3-Phospho-D-glyceroyl phosphate + NADH + H+ (R01061, EC 1.2.1.12). Catalysed by glyceraldehyde 3-phosphate dehydrogenase (phosphorylating): Rumal_0627.
7. 3-Phospho-D-glyceroyl phosphate <=> 3-Phospho-D-glycerate. ATP + 3-Phospho-D-glycerate <=> ADP + 3-Phospho-D-glyceroyl phosphate (R01512, EC 2.7.2.3). Catalysed by phosphoglycerate kinase: Rumal_1028.
8. 3-Phospho-D-glycerate <=> 2-Phospho-D-glycerate. 2-Phospho-D-glycerate <=> 3-Phospho-D-glycerate (R01518, EC 5.4.2.11, 5.4.2.12). Catalysed by 2,3-bisphosphoglycerate-dependent phosphoglycerate mutase: Rumal_0088; 2,3-bisphosphoglycerate-independent phosphoglycerate mutase: Rumal_0087.
9. 2-Phospho-D-glycerate <=> Phosphoenolpyruvate. 2-Phospho-D-glycerate <=> Phosphoenolpyruvate + H2O (R00658, EC 4.2.1.11). Catalysed by enolase 1/2/3: Rumal_2834.
10. Phosphoenolpyruvate <=> Pyruvate. ATP + Pyruvate <=> ADP + Phosphoenolpyruvate (R00200, EC 2.7.1.40). Catalysed by pyruvate kinase: Rumal_3948.

Gluconeogenesis, oxaloacetate => fructose-6P (module M00003, complete in this genome)
1. Oxaloacetate <=> Phosphoenolpyruvate. ATP + Oxaloacetate <=> ADP + Phosphoenolpyruvate + CO2 (R00341, EC 4.1.1.49). Catalysed by phosphoenolpyruvate carboxykinase (ATP): Rumal_1789.
2. Phosphoenolpyruvate <=> 2-Phospho-D-glycerate. Reaction R00658 (Rumal_2834), as in step 9 of module M00001.
3. 2-Phospho-D-glycerate <=> 3-Phospho-D-glycerate. Reaction R01518 (Rumal_0088, Rumal_0087), as in step 8 of module M00001.
4. 3-Phospho-D-glycerate <=> 3-Phospho-D-glyceroyl phosphate. Reaction R01512 (Rumal_1028), as in step 7 of module M00001.
5. 3-Phospho-D-glyceroyl phosphate <=> D-Glyceraldehyde 3-phosphate. Reaction R01061 (Rumal_0627), as in step 6 of module M00001.
6. D-Glyceraldehyde 3-phosphate <=> Glycerone phosphate. Reaction R01015 (Rumal_0090), as in step 5 of module M00001.
7. Glycerone phosphate + D-Glyceraldehyde 3-phosphate <=> D-Fructose 1,6-bisphosphate. Reaction R01068 (Rumal_2608), as in step 4 of module M00001.
8. D-Fructose 1,6-bisphosphate <=> D-Fructose 6-phosphate. D-Fructose 1,6-bisphosphate + H2O <=> D-Fructose 6-phosphate + Orthophosphate (R00762, EC 3.1.3.11). Catalysed by fructose-1,6-bisphosphatase III: Rumal_1794.

PreQ1 biosynthesis, GTP => 7-Aminomethyl-7-deazaguanine (module M00988, complete in this genome)
1. GTP <=> Formamidopyrimidine nucleoside triphosphate. GTP + H2O <=> Formamidopyrimidine nucleoside triphosphate (R00428, EC 3.5.4.16). Catalysed by GTP cyclohydrolase IA: Rumal_0212; GTP cyclohydrolase I: Rumal_0122.
2. Formamidopyrimidine nucleoside triphosphate <=> 2,5-Diaminopyrimidine nucleoside triphosphate. Formamidopyrimidine nucleoside triphosphate + H2O <=> 2,5-Diaminopyrimidine nucleoside triphosphate + Formate (R05046, EC 3.5.4.16). Catalysed by GTP cyclohydrolase IA: Rumal_0212; GTP cyclohydrolase I: Rumal_0122.
3. 2,5-Diaminopyrimidine nucleoside triphosphate <=> 2,5-Diamino-6-(5'-triphosphoryl-3',4'-trihydroxy-2'-oxopentyl)-amino-4-oxopyrimidine (R05048, EC 3.5.4.16). Catalysed by GTP cyclohydrolase IA: Rumal_0212; GTP cyclohydrolase I: Rumal_0122.
4. 2,5-Diamino-6-(5'-triphosphoryl-3',4'-trihydroxy-2'-oxopentyl)-amino-4-oxopyrimidine <=> 7,8-Dihydroneopterin 3'-triphosphate. 7,8-Dihydroneopterin 3'-triphosphate + H2O <=> 2,5-Diamino-6-(5'-triphosphoryl-3',4'-trihydroxy-2'-oxopentyl)-amino-4-oxopyrimidine (R04639, EC 3.5.4.16). Catalysed by GTP cyclohydrolase IA: Rumal_0212; GTP cyclohydrolase I: Rumal_0122.
5. 7,8-Dihydroneopterin 3'-triphosphate <=> 6-Carboxy-5,6,7,8-tetrahydropterin. 7,8-Dihydroneopterin 3'-triphosphate + H2O <=> 6-Carboxy-5,6,7,8-tetrahydropterin + Acetaldehyde + Triphosphate (R09959, EC 4.1.2.50). Catalysed by 6-pyruvoyltetrahydropterin/6-carboxytetrahydropterin synthase: Rumal_0210.
6. 6-Carboxy-5,6,7,8-tetrahydropterin <=> 7-Carboxy-7-carbaguanine. 6-Carboxy-5,6,7,8-tetrahydropterin <=> 7-Carboxy-7-carbaguanine + Ammonia (R10002, EC 4.3.99.3). Catalysed by 7-carboxy-7-deazaguanine synthase: Rumal_0211.
7. 7-Carboxy-7-carbaguanine <=> 7-Cyano-7-carbaguanine. 2 ATP + Ammonia + 7-Carboxy-7-carbaguanine <=> 2 AMP + 2 Diphosphate + 7-Cyano-7-carbaguanine (R09978, EC 6.3.4.20). Catalysed by 7-cyano-7-deazaguanine synthase: Rumal_0213.
8. 7-Cyano-7-carbaguanine <=> 7-Aminomethyl-7-carbaguanine. 7-Aminomethyl-7-carbaguanine + 2 NADP+ <=> 7-Cyano-7-carbaguanine + 2 NADPH + 2 H+ (R07605, EC 1.7.1.13). Catalysed by 7-cyano-7-deazaguanine reductase: Rumal_0214.

Lysine biosynthesis, DAP dehydrogenase pathway, aspartate => lysine (module M00526, complete in this genome)
1. L-Aspartate <=> 4-Phospho-L-aspartate. ATP + L-Aspartate <=> ADP + 4-Phospho-L-aspartate (R00480, EC 2.7.2.4). Catalysed by aspartate kinase: Rumal_2085.
2. 4-Phospho-L-aspartate <=> L-Aspartate 4-semialdehyde. L-Aspartate 4-semialdehyde + Orthophosphate + NADP+ <=> 4-Phospho-L-aspartate + NADPH + H+ (R02291, EC 1.2.1.11). Catalysed by aspartate-semialdehyde dehydrogenase: Rumal_2228.
3. L-Aspartate 4-semialdehyde <=> (2S,4S)-4-Hydroxy-2,3,4,5-tetrahydrodipicolinate. L-Aspartate 4-semialdehyde + Pyruvate <=> (2S,4S)-4-Hydroxy-2,3,4,5-tetrahydrodipicolinate + H2O (R10147, EC 4.3.3.7). Catalysed by 4-hydroxy-tetrahydrodipicolinate synthase: Rumal_2226.
4. (2S,4S)-4-Hydroxy-2,3,4,5-tetrahydrodipicolinate <=> 2,3,4,5-Tetrahydrodipicolinate. 2,3,4,5-Tetrahydrodipicolinate + NAD+ + H2O <=> (2S,4S)-4-Hydroxy-2,3,4,5-tetrahydrodipicolinate + NADH + H+ (R04198, EC 1.17.1.8). Catalysed by 4-hydroxy-tetrahydrodipicolinate reductase: Rumal_2225. Alternatively: 2,3,4,5-Tetrahydrodipicolinate + NADP+ + H2O <=> (2S,4S)-4-Hydroxy-2,3,4,5-tetrahydrodipicolinate + NADPH + H+ (R04199, EC 1.17.1.8). Catalysed by 4-hydroxy-tetrahydrodipicolinate reductase: Rumal_2225.
5. 2,3,4,5-Tetrahydrodipicolinate <=> L-2-Amino-6-oxoheptanedioate. L-2-Amino-6-oxoheptanedioate <=> 2,3,4,5-Tetrahydrodipicolinate + H2O (R04336). Non-enzymatic.
6. L-2-Amino-6-oxoheptanedioate <=> meso-2,6-Diaminoheptanedioate. meso-2,6-Diaminoheptanedioate + NADP+ + H2O <=> L-2-Amino-6-oxoheptanedioate + Ammonia + NADPH + H+ (R02755, EC 1.4.1.16). Catalysed by diaminopimelate dehydrogenase: Rumal_1291.
7. meso-2,6-Diaminoheptanedioate <=> L-Lysine. meso-2,6-Diaminoheptanedioate <=> L-Lysine + CO2 (R00451, EC 4.1.1.20). Catalysed by diaminopimelate decarboxylase: Rumal_1039, Rumal_3962.

UDP-MurNAc biosynthesis, Fru-6P => UDP-MurNAc (module M00995, complete in this genome)
1. D-Fructose 6-phosphate <=> D-Glucosamine 6-phosphate. L-Glutamine + D-Fructose 6-phosphate <=> L-Glutamate + D-Glucosamine 6-phosphate (R00768, EC 2.6.1.16). Catalysed by glutamine---fructose-6-phosphate transaminase (isomerizing): Rumal_0142, Rumal_1123.
2. D-Glucosamine 6-phosphate <=> alpha-D-Glucosamine 1-phosphate. alpha-D-Glucosamine 1-phosphate <=> D-Glucosamine 6-phosphate (R02060, EC 5.4.2.10). Catalysed by phosphoglucosamine mutase: Rumal_2557.
3. alpha-D-Glucosamine 1-phosphate <=> N-Acetyl-alpha-D-glucosamine 1-phosphate. Acetyl-CoA + alpha-D-Glucosamine 1-phosphate <=> CoA + N-Acetyl-alpha-D-glucosamine 1-phosphate (R05332, EC 2.3.1.157). Catalysed by bifunctional UDP-N-acetylglucosamine pyrophosphorylase / glucosamine-1-phosphate N-acetyltransferase: Rumal_0589; glucosamine-1-phosphate N-acetyltransferase: Rumal_3614.
4. N-Acetyl-alpha-D-glucosamine 1-phosphate <=> UDP-N-acetyl-alpha-D-glucosamine. UTP + N-Acetyl-alpha-D-glucosamine 1-phosphate <=> Diphosphate + UDP-N-acetyl-alpha-D-glucosamine (R00416, EC 2.7.7.23). Catalysed by bifunctional UDP-N-acetylglucosamine pyrophosphorylase / glucosamine-1-phosphate N-acetyltransferase: Rumal_0589.
5. UDP-N-acetyl-alpha-D-glucosamine <=> UDP-N-acetyl-3-(1-carboxyvinyl)-D-glucosamine. Phosphoenolpyruvate + UDP-N-acetyl-alpha-D-glucosamine <=> UDP-N-acetyl-3-(1-carboxyvinyl)-D-glucosamine + Orthophosphate (R00660, EC 2.5.1.7). Catalysed by UDP-N-acetylglucosamine 1-carboxyvinyltransferase: Rumal_2567, Rumal_3054.
6. UDP-N-acetyl-3-(1-carboxyvinyl)-D-glucosamine <=> UDP-N-acetylmuramate. UDP-N-acetylmuramate + NAD+ <=> UDP-N-acetyl-3-(1-carboxyvinyl)-D-glucosamine + NADH + H+ (R03191, EC 1.3.1.98). Catalysed by UDP-N-acetylmuramate dehydrogenase: Rumal_0988. Alternatively: UDP-N-acetylmuramate + NADP+ <=> UDP-N-acetyl-3-(1-carboxyvinyl)-D-glucosamine + NADPH + H+ (R03192, EC 1.3.1.98). Catalysed by UDP-N-acetylmuramate dehydrogenase: Rumal_0988.

Tryptophan biosynthesis, chorismate => tryptophan (module M00023, complete in this genome)
1. Chorismate <=> Anthranilate. Chorismate + Ammonia <=> Anthranilate + Pyruvate + H2O (R00985, EC 4.1.3.27). Catalysed by anthranilate synthase component I: Rumal_1717; anthranilate synthase/phosphoribosyltransferase: Rumal_1716. Alternatively: Chorismate + L-Glutamine <=> Anthranilate + Pyruvate + L-Glutamate (R00986, EC 4.1.3.27). Catalysed by anthranilate synthase component I: Rumal_1717; anthranilate synthase/phosphoribosyltransferase: Rumal_1716.
2. Anthranilate <=> N-(5-Phospho-D-ribosyl)anthranilate. N-(5-Phospho-D-ribosyl)anthranilate + Diphosphate <=> Anthranilate + 5-Phospho-alpha-D-ribose 1-diphosphate (R01073, EC 2.4.2.18). Catalysed by anthranilate synthase/phosphoribosyltransferase: Rumal_1716.
3. N-(5-Phospho-D-ribosyl)anthranilate <=> 1-(2-Carboxyphenylamino)-1-deoxy-D-ribulose 5-phosphate (R03509, EC 5.3.1.24). Catalysed by phosphoribosylanthranilate isomerase: Rumal_1862.
4. 1-(2-Carboxyphenylamino)-1-deoxy-D-ribulose 5-phosphate <=> Indoleglycerol phosphate. 1-(2-Carboxyphenylamino)-1-deoxy-D-ribulose 5-phosphate <=> Indoleglycerol phosphate + CO2 + H2O (R03508, EC 4.1.1.48). Catalysed by indole-3-glycerol phosphate synthase: Rumal_1715.
5. Indoleglycerol phosphate <=> L-Tryptophan. L-Serine + Indoleglycerol phosphate <=> L-Tryptophan + D-Glyceraldehyde 3-phosphate + H2O (R02722, EC 4.2.1.20). Catalysed by tryptophan synthase alpha chain: Rumal_1712; tryptophan synthase beta chain: Rumal_1713; tryptophan synthase beta chain: Rumal_3958.

Threonine biosynthesis, aspartate => homoserine => threonine (module M00018, complete in this genome)
1. L-Aspartate <=> 4-Phospho-L-aspartate. Reaction R00480 (Rumal_2085), as in step 1 of module M00526.
2. 4-Phospho-L-aspartate <=> L-Aspartate 4-semialdehyde. Reaction R02291 (Rumal_2228), as in step 2 of module M00526.
3. L-Aspartate 4-semialdehyde <=> L-Homoserine. L-Homoserine + NAD+ <=> L-Aspartate 4-semialdehyde + NADH + H+ (R01773, EC 1.1.1.3). Catalysed by homoserine dehydrogenase: Rumal_3157. Alternatively: L-Homoserine + NADP+ <=> L-Aspartate 4-semialdehyde + NADPH + H+ (R01775, EC 1.1.1.3). Catalysed by homoserine dehydrogenase: Rumal_3157.
4. L-Homoserine <=> O-Phospho-L-homoserine. ATP + L-Homoserine <=> ADP + O-Phospho-L-homoserine (R01771, EC 2.7.1.39). Catalysed by homoserine kinase: Rumal_0246; phosphoserine / homoserine phosphotransferase: Rumal_1784.
5. O-Phospho-L-homoserine <=> L-Threonine. O-Phospho-L-homoserine + H2O <=> L-Threonine + Orthophosphate (R01466, EC 4.2.3.1). Catalysed by threonine synthase: Rumal_3748.

Ornithine biosynthesis, glutamate => ornithine (module M00028, complete in this genome)
1. L-Glutamate <=> N-Acetyl-L-glutamate. Acetyl-CoA + L-Glutamate <=> CoA + N-Acetyl-L-glutamate (R00259, EC 2.3.1.1). Catalysed by glutamate N-acetyltransferase / amino-acid N-acetyltransferase: Rumal_2074; N-acetylglutamate synthase: Rumal_2082.
2. N-Acetyl-L-glutamate <=> N-Acetyl-L-glutamate 5-phosphate. ATP + N-Acetyl-L-glutamate <=> ADP + N-Acetyl-L-glutamate 5-phosphate (R02649, EC 2.7.2.8). Catalysed by acetylglutamate kinase: Rumal_2077.
3. N-Acetyl-L-glutamate 5-phosphate <=> N-Acetyl-L-glutamate 5-semialdehyde. N-Acetyl-L-glutamate 5-semialdehyde + Orthophosphate + NADP+ <=> N-Acetyl-L-glutamate 5-phosphate + NADPH + H+ (R03443, EC 1.2.1.38). Catalysed by N-acetyl-gamma-glutamyl-phosphate reductase: Rumal_2072.
4. N-Acetyl-L-glutamate 5-semialdehyde <=> N-Acetylornithine. N-Acetylornithine + 2-Oxoglutarate <=> N-Acetyl-L-glutamate 5-semialdehyde + L-Glutamate (R02283, EC 2.6.1.11). Catalysed by acetylornithine/N-succinyldiaminopimelate aminotransferase: Rumal_2081.
5. N-Acetylornithine <=> L-Ornithine. N-Acetylornithine + L-Glutamate <=> L-Ornithine + N-Acetyl-L-glutamate (R02282, EC 2.3.1.35). Catalysed by glutamate N-acetyltransferase / amino-acid N-acetyltransferase: Rumal_2074.

Glucuronate degradation, glucuronate => pyruvate + glyceraldehyde-3P (module M00061, complete in this genome)
1. D-Glucuronate <=> D-Fructuronate (R01482, EC 5.3.1.12). Catalysed by glucuronate isomerase: Rumal_0192, Rumal_2175.
2. D-Fructuronate <=> D-Mannonate. D-Mannonate + NAD+ <=> D-Fructuronate + NADH + H+ (R02454, EC 1.1.1.57). Catalysed by fructuronate reductase: Rumal_0189.
3. D-Mannonate <=> 2-Dehydro-3-deoxy-D-gluconate. D-Mannonate <=> 2-Dehydro-3-deoxy-D-gluconate + H2O (R05606, EC 4.2.1.8). Catalysed by mannonate dehydratase: Rumal_0193.
4. 2-Dehydro-3-deoxy-D-gluconate <=> 2-Dehydro-3-deoxy-6-phospho-D-gluconate. ATP + 2-Dehydro-3-deoxy-D-gluconate <=> ADP + 2-Dehydro-3-deoxy-6-phospho-D-gluconate (R01541, EC 2.7.1.45). Catalysed by 2-dehydro-3-deoxygluconokinase: Rumal_0190, Rumal_2174, Rumal_2181.
5. 2-Dehydro-3-deoxy-6-phospho-D-gluconate <=> Pyruvate + D-Glyceraldehyde 3-phosphate. 2-Dehydro-3-deoxy-6-phospho-D-gluconate <=> D-Glyceraldehyde 3-phosphate + Pyruvate (R05605, EC 4.1.2.14). Catalysed by 2-dehydro-3-deoxyphosphogluconate aldolase / (4S)-4-hydroxy-2-oxoglutarate aldolase: Rumal_0191, Rumal_2182.

NAD biosynthesis, aspartate => quinolinate => NAD (module M00115, complete in this genome)
1. L-Aspartate <=> Iminoaspartate. L-Aspartate + Oxygen <=> Iminoaspartate + Hydrogen peroxide (R00481, EC 1.4.3.16). Catalysed by L-aspartate oxidase: Rumal_3120.
2. Iminoaspartate <=> Quinolinate. Quinolinate + 2 H2O + Orthophosphate <=> Iminoaspartate + Glycerone phosphate (R04292, EC 2.5.1.72). Catalysed by quinolinate synthase: Rumal_0458.
3. Quinolinate <=> Nicotinate D-ribonucleotide. Nicotinate D-ribonucleotide + Diphosphate + CO2 <=> Quinolinate + 5-Phospho-alpha-D-ribose 1-diphosphate (R03348, EC 2.4.2.19). Catalysed by nicotinate-nucleotide pyrophosphorylase (carboxylating): Rumal_3121.
4. Nicotinate D-ribonucleotide <=> Deamino-NAD+. ATP + Nicotinate D-ribonucleotide <=> Diphosphate + Deamino-NAD+ (R03005, EC 2.7.7.18). Catalysed by nicotinate-nucleotide adenylyltransferase: Rumal_3093.
5. Deamino-NAD+ <=> NAD+. ATP + Deamino-NAD+ + Ammonia <=> AMP + Diphosphate + NAD+ (R00189, EC 6.3.1.5). Catalysed by NAD+ synthase: Rumal_1633.

Pentose phosphate pathway, non-oxidative phase, fructose-6P => ribose-5P (module M00007, complete in this genome)
1. D-Fructose 6-phosphate + D-Glyceraldehyde 3-phosphate <=> D-Erythrose 4-phosphate + D-Xylulose 5-phosphate (R01067, EC 2.2.1.1). Catalysed by transketolase: Rumal_1982, Rumal_1983.
